Alternate Carbon Metabolism in an organism or community that the file does not name
Subsystem of SRR9219822.asm1 (Gibbons-Lab/2021_microbiome_course_data), a genome-scale metabolic model of an organism or community that the file does not name. It holds 208 reactions and 243 genes.
The model file names no subsystems; reactions are grouped by the subsystem or pathway that their identifiers have in BiGG, VMH, KEGG or MetaCyc, so a group may be only a fragment of its pathway.

- (S)-Propane-1,2-diol [extracellular space] ⇌ (S)-Propane-1,2-diol [cytosol]. S-Propane-1,2-diol facilitated transport, encoded by k141_0_29.
- H+ + L-Lactaldehyde + Nicotinamide adenine dinucleotide - reduced ⇌ (S)-Propane-1,2-diol + Nicotinamide adenine dinucleotide in the cytosol. Lacaldehyde reductase (S-propane-1,2-diol forming) (EC 1.1.1.77), encoded by k141_274_15 or k141_305_77.
- 3-Hydroxypropanal + H+ + Nicotinamide adenine dinucleotide phosphate - reduced ⇌ 1,3-Propanediol + Nicotinamide adenine dinucleotide phosphate in the cytosol. 1,3-propanediol dehydrogenase, encoded by k141_150_23.
- 2-Dehydro-D-gluconate + H+ + Nicotinamide adenine dinucleotide - reduced → D-Gluconate + Nicotinamide adenine dinucleotide in the cytosol. 2-dehydro-D-gluconate reductase (NADH), encoded by k141_242_20.
- D-Gluconate + Nicotinamide adenine dinucleotide ⇌ 5-Dehydro-D-gluconate + H+ + Nicotinamide adenine dinucleotide - reduced in the cytosol. 5-keto-D-gluconate 5-reductase, encoded by k141_305_31 or k141_81_120.
- 5-Dehydro-D-gluconate + H+ + Nicotinamide adenine dinucleotide phosphate - reduced → D-Gluconate + Nicotinamide adenine dinucleotide phosphate in the cytosol. 5-dehydro-D-gluconate reductase (EC 1.1.1.69), encoded by k141_81_120.
- ATP + D-Gluconate → 6-Phospho-D-gluconate + ADP + H+ in the cytosol. Gluconokinase (EC 2.7.1.12), encoded by k141_202_97 or k141_81_122.
- 6-Phospho-D-gluconate + H2O → D-Gluconate + Phosphate in the cytosol. Phosphogluconate phosphatase, encoded by k141_24_32 or k141_81_34.
- 5-Dehydro-D-gluconate + H+ + Nicotinamide adenine dinucleotide - reduced ⇌ L-Idonate + Nicotinamide adenine dinucleotide in the cytosol. L-idonate 5-dehydrogenase (EC 1.1.1.264, 1.1.1.366), no gene assigned.
- 2-Dehydro-D-gluconate + H+ + Nicotinamide adenine dinucleotide phosphate - reduced → D-Gluconate + Nicotinamide adenine dinucleotide phosphate in the cytosol. 2-dehydro-D-gluconate reductase (NADPH) (EC 1.1.1.215), encoded by k141_242_20.
- 2-Hydroxyhepta-2-4-dienedioate + H2O → 2,4-Dihydroxyhept-2-enedioate in the cytosol. 2hh24dd hydratase, encoded by k141_274_9.
- 2,4-Dihydroxyhept-2-enedioate → Pyruvate + Succinic semialdehyde in the cytosol. 2,4-dihydroxyhept-2-ene-1,7-dioic acid aldolase (EC 4.1.2.52), encoded by k141_139_60.
- 2-Dehydro-3-deoxy-D-galactonate 6-phosphate ⇌ Glyceraldehyde 3-phosphate + Pyruvate in the cytosol. 2-dehydro-3-deoxy-6-phosphogalactonate aldolase (EC 4.1.2.21, 4.1.2.55), encoded by k141_265_16.
- Glyceraldehyde 3-phosphate + H2O → D-Glyceraldehyde + Phosphate in the cytosol. Glyceraldehyde-3-phosphate phosphatase, encoded by k141_163_35.
- D-Glyceraldehyde + H+ + Nicotinamide adenine dinucleotide - reduced ⇌ Glycerol + Nicotinamide adenine dinucleotide in the cytosol. Alcohol dehydrogenase (glycerol) (EC 1.1.1.21, 1.1.1.72), encoded by k141_150_23 or k141_152_13 or k141_178_22 or k141_181_10 or k141_262_11 or k141_262_13 or k141_274_15 or k141_307_24.
- Glycerol + Nicotinamide adenine dinucleotide → Dihydroxyacetone + H+ + Nicotinamide adenine dinucleotide - reduced in the cytosol. Glycerol dehydrogenase (EC 1.1.1.6), encoded by k141_0_51 or k141_202_168 or k141_218_28.
- Dihydroxyacetone + Phosphoenolpyruvate → Dihydroxyacetone phosphate + Pyruvate in the cytosol. Dihydroxyacetone phosphotransferase (EC 2.7.1.121), encoded by (k141_129_16 and k141_129_17) or (k141_129_16 and k141_129_17 and k141_315_14) or (k141_129_16 and k141_129_17 and k141_129_18 and k141_315_13 and k141_315_14).
- Dihydroxyacetone phosphate + H2O → Dihydroxyacetone + Phosphate in the cytosol. Alkaline phosphatase (EC 3.1.3.1, 3.1.3.2), encoded by k141_274_35 or k141_81_34.
- L-Fuculose 1-phosphate ⇌ Dihydroxyacetone phosphate + L-Lactaldehyde in the cytosol. L-fuculose 1-phosphate aldolase (EC 4.1.2.17), encoded by k141_305_76 or k141_38_6 or k141_81_80.
- Glycerol 3-phosphate + Nicotinamide adenine dinucleotide phosphate ⇌ Dihydroxyacetone phosphate + H+ + Nicotinamide adenine dinucleotide phosphate - reduced in the cytosol. Glycerol-3-phosphate dehydrogenase (NADP) (EC 1.1.1.94), encoded by k141_309_55.
- L-Rhamnulose 1-phosphate ⇌ Dihydroxyacetone phosphate + L-Lactaldehyde in the cytosol. Rhamnulose-1-phosphate aldolase (EC 4.1.2.19), encoded by k141_0_3 or k141_0_5.
- D-Tagatose 1,6-biphosphate ⇌ Dihydroxyacetone phosphate + Glyceraldehyde 3-phosphate in the cytosol. Tagatose-bisphosphate aldolase (EC 4.1.2.40), encoded by k141_86_41 or (k141_178_13 and k141_278_2) or (k141_178_13 and k141_86_34) or (k141_278_2 and k141_278_3) or (k141_86_34 and k141_86_41).
- H2O + L-Lactaldehyde + Nicotinamide adenine dinucleotide → 2 H+ + L-Lactate + Nicotinamide adenine dinucleotide - reduced in the cytosol. Lactaldehyde dehydrogenase (EC 1.2.1.22), encoded by k141_153_9 or k141_207_41 or k141_262_13 or k141_76_12.
- H+ + L-Lactaldehyde + Nicotinamide adenine dinucleotide phosphate - reduced → (S)-Propane-1,2-diol + Nicotinamide adenine dinucleotide phosphate in the cytosol. Lacaldehyde reductase (S-propane-1,2-diol forming), encoded by k141_66_5.
- Methylisocitrate ⇌ Pyruvate + Succinate in the cytosol. Methylisocitrate lyase (EC 4.1.3.30), encoded by k141_57_13.
- 3-Methylbutanoic acid + Succinyl-CoA ⇌ Isovaleryl-CoA + Succinate in the cytosol. 3-oxoacid CoA-transferase (Succinyl-CoA: 3-methylbutanoate), encoded by k141_133_4.
- Flavin adenine dinucleotide oxidized + Isovaleryl-CoA ⇌ 3-Methylbut-2-enoyl-CoA + Flavin adenine dinucleotide reduced in the cytosol. 3-Methylbutanoyl-CoA:(acceptor) 2,3-oxidoreductase (EC 1.3.8.4, 1.3.8.7, 1.3.99.10), encoded by k141_306_72.
- Propanoyl-CoA + Succinate → Propionate (n-C3:0) + Succinyl-CoA in the cytosol. Propanoyl-CoA: succinate CoA-transferase (EC 2.8.3.1), encoded by k141_133_4.
- ATP + Coenzyme A + Propionate (n-C3:0) → ADP + Phosphate + Propanoyl-CoA in the cytosol. Acetate-CoA ligase (ADP-forming) (EC 6.2.1.13), encoded by k141_38_135.
- H2O + Oxaloacetate + Propanoyl-CoA → 2-Methylcitrate + Coenzyme A + H+ in the cytosol. 2-methylcitrate synthase (EC 2.3.3.5), encoded by k141_229_35.
- 2-Methylcitrate → Cis-2-Methylaconitate + H2O in the cytosol. 2-methylcitrate dehydratase (EC 4.2.1.79), no gene assigned.
- Cis-2-Methylaconitate + H2O ⇌ Methylisocitrate in the cytosol. 2-methylisocitrate dehydratase (EC 4.2.1.99), encoded by k141_207_12 or k141_297_19 or k141_308_110.
- Nicotinamide adenine dinucleotide phosphate + Propanoyl-CoA ⇌ H+ + Nicotinamide adenine dinucleotide phosphate - reduced + Propenoyl-CoA in the cytosol. Propanoyl-CoA:NADP+ 2-oxidoreductase (EC 1.3.1.-, 1.3.1.84), encoded by k141_178_22.
- Phosphate + Propanoyl-CoA → Coenzyme A + Propanoyl phosphate in the cytosol. Phosphate acetyltransferase (EC 2.3.1.222, 2.3.1.8), encoded by k141_144_21 or k141_165_4 or k141_76_4.
- ADP + Propanoyl phosphate ⇌ ATP + Propionate (n-C3:0) in the cytosol. Propionate kinase (EC 2.7.2.15), encoded by k141_144_20 or k141_247_81 or k141_76_9 or k141_86_20.
- Succinyl-CoA → (S)-Methylmalonyl-CoA in the cytosol. Methylmalonyl-CoA mutase, encoded by k141_133_7.
- H+ + (S)-Methylmalonyl-CoA → CO2 + Propanoyl-CoA in the cytosol. Methylmalonyl-CoA decarboxylase (EC 4.1.1.41, 4.1.1.9), encoded by k141_133_5.
- (R)-Methylmalonyl-CoA ⇌ (S)-Methylmalonyl-CoA in the cytosol. Methylmalonyl-CoA epimerase (EC 5.1.99.1), no gene assigned.
- Succinyl-CoA → (R)-Methylmalonyl-CoA in the cytosol. Methylmalonyl-CoA mutase (EC 5.4.99.2), encoded by k141_133_7.
- ATP + Glycerol → ADP + Glycerol 3-phosphate + H+ in the cytosol. Glycerol kinase (EC 2.7.1.30), encoded by k141_0_28 or k141_305_73 or k141_81_122.
- Glycerol 3-phosphate + H2O → Glycerol + Phosphate in the cytosol. Glycerol-3-phosphatase (EC 3.1.3.2, 3.1.3.21), encoded by k141_144_17 or k141_283_29 or k141_308_57.
- 3-hydroxycinnamic acid + H+ + Nicotinamide adenine dinucleotide - reduced + O2 → 2,3-dihydroxicinnamic acid + H2O + Nicotinamide adenine dinucleotide in the cytosol. 3-hydroxycinnamate hydroxylase (EC 1.14.13.127), encoded by k141_274_6.
- 2,3-dihydroxicinnamic acid + O2 → H+ + 2-hydroxy-6-ketononatrienedioate in the cytosol. 2,3-dihydroxycinnamate 1,2-dioxygenase (EC 1.13.11.16), encoded by k141_274_7.
- H2O + 2-hydroxy-6-ketononatrienedioate → Fumarate + H+ + 2-Oxopent-4-enoate in the cytosol. 2-hydroxy-6-ketononotrienedioate hydrolase (EC 3.7.1.14), encoded by k141_274_8.
- H2O + 2-Oxopent-4-enoate → 4-Hydroxy-2-oxopentanoate in the cytosol. 2-oxopent-4-enoate hydratase (EC 4.2.1.80), encoded by k141_274_9.
- 4-Hydroxy-2-oxopentanoate → Acetaldehyde + Pyruvate in the cytosol. 4-hydroxy-2-oxopentanoate aldolase (EC 4.1.2.n4, 4.1.3.39), encoded by k141_274_11.
- Acetaldehyde + H2O + Nicotinamide adenine dinucleotide → Acetate + 2 H+ + Nicotinamide adenine dinucleotide - reduced in the cytosol. Aldehyde dehydrogenase (acetaldehyde, NAD) (EC 1.2.1.3, 1.2.1.5), encoded by k141_163_54 or k141_207_41 or k141_262_13 or k141_315_43 or k141_76_12 or k141_81_4.
- Acetaldehyde + H2O + Nicotinamide adenine dinucleotide phosphate → Acetate + 2 H+ + Nicotinamide adenine dinucleotide phosphate - reduced in the cytosol. Aldehyde dehydrogenase (acetaldehyde, NADP) (EC 1.2.1.-, 1.2.1.4, 1.2.1.5), encoded by k141_150_17 or k141_150_23 or k141_207_41 or k141_262_13 or k141_280_15 or k141_66_5 or k141_76_12.
- 3-(3-hydroxy-phenyl)propionate + H+ + Nicotinamide adenine dinucleotide - reduced + O2 → 3-(2,3-Dihydroxyphenyl)propanoate + H2O + Nicotinamide adenine dinucleotide in the cytosol. 3-(3-hydroxy-phenyl)propionate hydroxylase (EC 1.14.13.127), encoded by k141_274_6.
- 3-(2,3-Dihydroxyphenyl)propanoate + O2 → H+ + 2-Hydroxy-6-oxonona-2,4-diene-1,9-dioate in the cytosol. 2,3-dihydroxypheylpropionate 1,2-dioxygenase (EC 1.13.11.16), encoded by k141_274_7.
- H2O + 2-Hydroxy-6-oxonona-2,4-diene-1,9-dioate → H+ + 2-Oxopent-4-enoate + Succinate in the cytosol. 2-hydroxy-6-ketonona-2,4-dienedioic acid hydrolase (EC 3.7.1.14), encoded by k141_274_8.
- 1,4-alpha-D-glucan → Maltohexaose in the cytosol. Alpha-amylase, encoded by k141_247_107.
- Maltose + Maltohexaose → D-Glucose + Maltoheptaose in the cytosol. Amylomaltase (maltohexaose) (EC 2.4.1.25), encoded by k141_202_74.
- D-Glucose ⇌ D-Fructose in the cytosol. Xylose isomerase (EC 5.3.1.5), encoded by k141_242_34.
- ATP + D-Fructose → ADP + D-Fructose 6-phosphate + H+ in the cytosol. Hexokinase (D-fructose:ATP) (EC 2.7.1.1, 2.7.1.4), encoded by k141_163_80 or k141_178_17 or k141_274_46 or k141_316_6.
- Allulose 6-phosphate ⇌ D-Fructose 6-phosphate in the cytosol. Allulose 6-phosphate epimerase (EC 5.1.3.-), encoded by k141_38_116.
- D-Fructose 6-phosphate + H2O → D-Fructose + Phosphate in the cytosol. D-fructose 6-phosphate phosphatase, encoded by k141_144_17 or k141_265_12 or k141_308_57 or k141_81_34 or k141_84_58.
- D-Mannitol 1-phosphate + Nicotinamide adenine dinucleotide ⇌ D-Fructose 6-phosphate + H+ + Nicotinamide adenine dinucleotide - reduced in the cytosol. Mannitol-1-phosphate 5-dehydrogenase (EC 1.1.1.17), encoded by k141_262_4.
- D-Mannose 6-phosphate ⇌ D-Fructose 6-phosphate in the cytosol. Mannose-6-phosphate isomerase (EC 5.3.1.8), encoded by k141_212_44 or k141_65_2.
- Nicotinamide adenine dinucleotide + D-Sorbitol 6-phosphate ⇌ D-Fructose 6-phosphate + H+ + Nicotinamide adenine dinucleotide - reduced in the cytosol. Sorbitol-6-phosphate dehydrogenase (EC 1.1.1.140), encoded by k141_81_44.
- H2O + Maltoheptaose → D-Glucose + Maltohexaose in the cytosol. Maltodextrin glucosidase (maltoheptaose) (EC 3.2.1.20), encoded by k141_252_12 or k141_293_13 or k141_308_61.
- H2O + Maltohexaose → D-Glucose + Maltopentaose in the cytosol. Maltodextrin glucosidase (maltohexaose) (EC 3.2.1.20), encoded by k141_252_12 or k141_293_13 or k141_308_61.
- Maltose + Maltopentaose → D-Glucose + Maltohexaose in the cytosol. Amylomaltase (maltopentaose) (EC 2.4.1.25), encoded by k141_202_74.
- Maltohexaose + Phosphate ⇌ D-Glucose 1-phosphate + Maltopentaose in the cytosol. Maltodextrin phosphorylase (maltohexaose) (EC 2.4.1.1), encoded by k141_202_75.
- Maltopentaose + Phosphate ⇌ D-Glucose 1-phosphate + Maltotetraose in the cytosol. Maltodextrin phosphorylase (maltopentaose) (EC 2.4.1.1), encoded by k141_202_75.
- Maltoheptaose + Phosphate ⇌ D-Glucose 1-phosphate + Maltohexaose in the cytosol. Maltodextrin phosphorylase (maltoheptaose) (EC 2.4.1.1), encoded by k141_202_75.
- D-Glucose 1-phosphate ⇌ D-Glucose 6-phosphate in the cytosol. Phosphoglucomutase (EC 5.4.2.2, 5.4.2.5, 5.4.2.8), encoded by k141_149_7 or k141_202_169 or k141_207_53 or k141_212_45 or k141_283_42 or k141_309_51 or k141_81_34.
- D-Glucose 6-phosphate + UDPglucose → H+ + Alpha,alpha'-Trehalose 6-phosphate + UDP in the cytosol. Alpha,alpha-trehalose-phosphate synthase (UDP-forming) (EC 2.4.1.15), encoded by k141_247_80.
- H2O + Alpha,alpha'-Trehalose 6-phosphate → D-Glucose 6-phosphate + D-Glucose in the cytosol. Trehalose-6-phosphate hydrolase (EC 3.2.1.122, 3.2.1.93), encoded by k141_252_12.
- H2O + Alpha,alpha'-Trehalose 6-phosphate → Phosphate + Trehalose in the cytosol. Trehalose-phosphatase (EC 3.1.3.12), encoded by k141_207_52 or k141_247_80 or k141_247_81 or k141_86_20.
- Trehalose ⇌ Maltose in the cytosol. Maltose trehalose isomerase (EC 5.4.99.16), encoded by k141_252_12 or k141_262_34.
- Maltose + Maltotriose → D-Glucose + Maltotetraose in the cytosol. Amylomaltase (maltotriose) (EC 2.4.1.25), encoded by k141_202_74.
- Maltose + Maltotetraose → D-Glucose + Maltopentaose in the cytosol. Amylomaltase (maltotetraose) (EC 2.4.1.25), encoded by k141_202_74.
- H2O + Maltopentaose → D-Glucose + Maltotetraose in the cytosol. Maltodextrin glucosidase (maltopentaose) (EC 3.2.1.20, 3.2.1.74), encoded by k141_252_12 or k141_293_13 or k141_308_61.
- H2O + Maltotetraose → D-Glucose + Maltotriose in the cytosol. Maltodextrin glucosidase (maltotetraose), encoded by k141_252_12 or k141_293_13 or k141_308_61.
- H2O + Maltotriose → D-Glucose + Maltose in the cytosol. Maltodextrin glucosidase (maltotriose) (EC 3.2.1.20), encoded by k141_252_12 or k141_293_13 or k141_308_61.
- H2O + Trehalose → 2 D-Glucose in the cytosol. Alpha,alpha-trehalase (EC 3.2.1.28), encoded by k141_129_19 or k141_130_3.
- Phosphate + Trehalose → D-Glucose 1-phosphate + D-Glucose in the cytosol. TREP, encoded by k141_207_52.
- Alpha-D-Galactose 1-phosphate + UDPglucose ⇌ D-Glucose 1-phosphate + UDPgalactose in the cytosol. UDPglucose--hexose-1-phosphate uridylyltransferase (EC 2.7.7.12), encoded by k141_308_124.
- UDPglucose ⇌ UDPgalactose in the cytosol. UDPglucose 4-epimerase (EC 5.1.3.2), encoded by k141_212_52 or k141_308_123 or k141_309_45.
- 1,4-alpha-D-glucan → Maltohexaose in the periplasm. Alpha-amylase (periplasm), encoded by k141_262_34.
- Arbutin 6-phosphate + H2O → D-Glucose 6-phosphate + Hydroquinone in the cytosol. Arbutin 6-phosphate glucohydrolase (EC 3.2.1.86), encoded by k141_133_24 or k141_163_42 or k141_81_55 or k141_8_24 or (k141_133_24 and k141_163_42).
- N-acetylmuramate 6-phosphate + H2O → N-Acetyl-D-glucosamine 6-phosphate + D-Lactate in the cytosol. N-acetylmuramate 6-phosphate hydrolase (EC 4.2.1.126), encoded by k141_315_25.
- N-Acetyl-D-glucosamine 6-phosphate + H2O → Acetate + D-Glucosamine 6-phosphate in the cytosol. N-acetylglucosamine-6-phosphate deacetylase (EC 3.5.1.25), encoded by k141_283_31 or k141_86_39.
- D-Glucosamine 6-phosphate + H2O → D-Fructose 6-phosphate + Ammonium in the cytosol. Glucosamine-6-phosphate deaminase (EC 3.5.99.6), encoded by k141_283_32 or k141_79_3.
- N-Acetyl-D-mannosamine 6-phosphate ⇌ N-Acetyl-D-glucosamine 6-phosphate in the cytosol. N-acetylmannosamine 6-phosphate epimerase (EC 5.1.3.9), encoded by k141_149_49.
- N-Acetylneuraminate → N-Acetyl-D-mannosamine + Pyruvate in the cytosol. N-Acetylneuraminate lyase (EC 4.1.3.3), encoded by k141_149_51.
- N-Acetyl-D-mannosamine + ATP → N-Acetyl-D-mannosamine 6-phosphate + ADP + H+ in the cytosol. N-acetyl-D-mannosamine kinase (EC 2.7.1.60), encoded by k141_149_48.
- Adenosine + H2O → Adenine + D-Ribose in the cytosol. Adenosine hydrolase (EC 3.2.2.1, 3.2.2.7, 3.2.2.8), encoded by k141_283_15 or k141_306_81.
- ATP + D-Ribose → ADP + H+ + Alpha-D-Ribose 5-phosphate in the cytosol. Ribokinase (EC 2.7.1.15), encoded by k141_277_26 or k141_74_6.
- Alpha-D-Ribose 1-phosphate ⇌ Alpha-D-Ribose 5-phosphate in the cytosol. Phosphopentomutase (EC 5.4.2.2, 5.4.2.7), encoded by k141_149_7 or k141_174_29 or k141_202_37 or k141_212_45.
- H2O + Alpha-D-Ribose 5-phosphate → Phosphate + D-Ribose in the cytosol. Ribose 5-phosphate phosphatase, encoded by k141_144_17 or k141_265_12 or k141_283_29 or k141_308_57 or k141_81_34.
- Butanol + Nicotinamide adenine dinucleotide ⇌ Butanal + H+ + Nicotinamide adenine dinucleotide - reduced in the cytosol. Alcohol dehydrogenase (butanol) (EC 1.1.1.-), encoded by k141_152_13 or k141_262_11.
- Butanal + H2O + Nicotinamide adenine dinucleotide → Butyrate (n-C4:0) + 2 H+ + Nicotinamide adenine dinucleotide - reduced in the cytosol. Aldehyde dehydrogenase (butanal, NAD), encoded by k141_207_41.
- Acetyl-CoA + Butyrate (n-C4:0) → Acetate + Butanoyl-CoA in the cytosol. Acetyl-CoA:butyrate-CoA transferase (EC 2.8.3.8), encoded by k141_139_31 and k141_139_32.
- H2O + Nicotinamide adenine dinucleotide + Phenylacetaldehyde ⇌ 2 H+ + Nicotinamide adenine dinucleotide - reduced + Phenylacetic acid in the cytosol. Aldehyde dehydrogenase (phenylacetaldehyde, NAD) (EC 1.2.1.39, 1.2.1.5), encoded by k141_153_33 or k141_207_41 or k141_262_13 or k141_76_12.
- H2O + Nicotinamide adenine dinucleotide phosphate + Propanal → 2 H+ + Nicotinamide adenine dinucleotide phosphate - reduced + Propionate (n-C3:0) in the cytosol. Aldehyde dehydrogenase (propanal, NADP), encoded by k141_150_23 or k141_262_13 or k141_66_5.
- D-Allose + ATP → ADP + D-Allose 6-phosphate + H+ in the cytosol. Allose kinase (EC 2.7.1.55), encoded by k141_38_117.
- D-Allose 6-phosphate ⇌ Allulose 6-phosphate in the cytosol. Allose 6-phosphate isomerase (EC 5.3.1.6), encoded by k141_38_110.
- Allantoate + 2 H2O + 2 H+ → CO2 + 2 Ammonium + (-)-Ureidoglycolate in the cytosol. Allantoate amidohydrolase (EC 3.5.3.9), encoded by k141_126_17 or k141_126_18.
- D-Altronate → 2-Dehydro-3-deoxy-D-gluconate + H2O in the cytosol. Altronate hydrolase (EC 4.2.1.7), encoded by k141_87_7.
- 2-Dehydro-3-deoxy-D-gluconate + ATP → 2-Dehydro-3-deoxy-D-gluconate 6-phosphate + ADP + H+ in the cytosol. 2-dehydro-3-deoxygluconokinase (EC 2.7.1.178, 2.7.1.45), encoded by k141_257_3 or k141_316_6 or k141_74_6.
- D Arabinose ⇌ D-Ribulose in the cytosol. L-fucose isomerase (EC 5.3.1.3), encoded by k141_305_74.
- L-Arabinose ⇌ L-Ribulose in the cytosol. L-arabinose isomerase (EC 5.3.1.4, 5.3.1.5), encoded by k141_306_49.
- ATP + L-Ribulose → ADP + H+ + L-Ribulose 5-phosphate in the cytosol. L-ribulokinase (L-ribulose) (EC 2.7.1.16), encoded by k141_305_73 or k141_306_48.
- L-Ribulose 5-phosphate ⇌ D-Xylulose 5-phosphate in the cytosol. L-ribulose-phosphate 4-epimerase (EC 5.1.3.4), encoded by k141_202_43 or k141_262_22 or k141_306_50 or k141_38_6.
- L-ascorbate-6-phosphate + H2O → 3-keto-L-gulonate-6-phosphate + H+ in the cytosol. L-ascorbate 6-phosphate lactonase (EC 3.1.1.-), encoded by k141_38_12.
- 3-keto-L-gulonate-6-phosphate + H+ → CO2 + L-Xylulose 5-phosphate in the cytosol. 3-keto-L-gulonate 6-phosphate decarboxylase (EC 4.1.1.85), encoded by k141_262_24 or k141_38_8.
- L-Xylulose 5-phosphate → L-Ribulose 5-phosphate in the cytosol. L-xylulose 5-phosphate 3-epimerase (EC 5.-.-.-, 5.1.3.22), encoded by k141_262_23 or k141_38_7.
- 6-Phospho-beta-D-glucosyl-(1,4)-D-glucose + H2O → D-Glucose 6-phosphate + D-Glucose in the cytosol. 6-phospho-beta-glucosidase, encoded by k141_133_24 or k141_163_42 or k141_81_55 or k141_8_24.
- Cyclic diguanosine monophosphate + H2O → 5-Phosphoguanylyl(3->5)guanosine + H+ in the cytosol. 3,5-cyclic-nucleotide phosphodiesterase, encoded by k141_139_30 or k141_161_13 or k141_163_138 or k141_165_46 or k141_181_21 or k141_207_22 or k141_212_11 or k141_316_5 or k141_316_9.
- Trans-Cinnamate + H+ + Nicotinamide adenine dinucleotide - reduced + O2 → Cis-3-(3-carboxyethenyl)-3,5-cyclohexadiene-1,2-diol + Nicotinamide adenine dinucleotide in the cytosol. Cinnamate dioxygenase (EC 1.14.12.19), encoded by k141_307_17 and k141_307_18 and k141_307_19 and k141_307_21.
- Cis-3-(3-carboxyethenyl)-3,5-cyclohexadiene-1,2-diol + Nicotinamide adenine dinucleotide → 2,3-dihydroxicinnamic acid + H+ + Nicotinamide adenine dinucleotide - reduced in the cytosol. 2,3-dihydroxycinnamate dehydrogenase (EC 1.3.1.87), encoded by k141_307_20.
- Cytidine + H2O → Cytosine + D-Ribose in the cytosol. Cytidine hydrolase (EC 3.2.2.3, 3.2.2.8), encoded by k141_230_30 or k141_283_15 or k141_306_81.
- 2,3-diaminopropionate + H2O + H+ → 2 Ammonium + Pyruvate in the cytosol. 2,3-diaminopropionate amonnia lyase (EC 4.3.1.15), no gene assigned.
- Diacetylchitobiose-6-phosphate + H2O → N-Acetyl-D-glucosamine 6-phosphate + N-Acetyl-D-glucosamine in the cytosol. Diacetylchitobiose-6-phosphate hydrolase, encoded by k141_163_42.
- 2,5-diketo-D-gluconate + H+ + Nicotinamide adenine dinucleotide phosphate - reduced → 2-Dehydro-L-gulonate + Nicotinamide adenine dinucleotide phosphate in the cytosol. 2,5-diketo-D-gluconate reductase, encoded by k141_138_48 or k141_150_24.
- 2-Dehydro-L-gulonate + H+ + Nicotinamide adenine dinucleotide - reduced → D-Gluconate + Nicotinamide adenine dinucleotide in the cytosol. 2-Dehydro-L-gulonate reductase to gluconate (NADH), encoded by k141_242_20.
- 2-Dehydro-L-gulonate + H+ + Nicotinamide adenine dinucleotide phosphate - reduced → D-Gluconate + Nicotinamide adenine dinucleotide phosphate in the cytosol. 2-Dehydro-L-gulonate reductase to gluconate (NADPH), encoded by k141_242_20.
- 2-Dehydro-L-gulonate + H+ + Nicotinamide adenine dinucleotide - reduced → L-Idonate + Nicotinamide adenine dinucleotide in the cytosol. 2-dehydro-L-gulonate reductase (NADH), encoded by k141_242_20.
- 2-Dehydro-L-gulonate + H+ + Nicotinamide adenine dinucleotide phosphate - reduced → L-Idonate + Nicotinamide adenine dinucleotide phosphate in the cytosol. 2-dehydro-L-gulonate reductase (NADPH), encoded by k141_242_20.
- 2,5-diketo-D-gluconate + H+ + Nicotinamide adenine dinucleotide - reduced → 5-Dehydro-D-gluconate + Nicotinamide adenine dinucleotide in the cytosol. 2,5-diketo-D-gluconate reductase (NADH), encoded by k141_242_20.
- 2,5-diketo-D-gluconate + H+ + Nicotinamide adenine dinucleotide phosphate - reduced → 5-Dehydro-D-gluconate + Nicotinamide adenine dinucleotide phosphate in the cytosol. 2,5-diketo-D-gluconate reductase (NADPH) (EC 1.1.1.215), encoded by k141_242_20.
- ATP + Deoxyribose → 2-Deoxy-D-ribose 5-phosphate + ADP + H+ in the cytosol. Deoxyribokinase (EC 2.7.1.15), encoded by k141_277_26 or k141_74_6.
- 2-Deoxy-D-ribose 5-phosphate → Acetaldehyde + Glyceraldehyde 3-phosphate in the cytosol. Deoxyribose-phosphate aldolase (EC 4.1.2.4), encoded by k141_174_31.
- 2-Deoxy-D-ribose 1-phosphate ⇌ 2-Deoxy-D-ribose 5-phosphate in the cytosol. Phosphopentomutase 2 (deoxyribose) (EC 5.4.2.7), encoded by k141_174_29.
- D-tartrate → H2O + Oxaloacetate in the cytosol. D(-)-tartrate dehydratase (EC 4.2.1.81), encoded by k141_38_79 or k141_65_1 or k141_81_112.
- D-Fructose 1-phosphate + H2O → D-Fructose + Phosphate in the cytosol. D-fructose 1-phosphate phosphatase, encoded by k141_144_17 or k141_265_12 or k141_308_57 or k141_81_34.
- L-Fucose ⇌ L-fuculose in the cytosol. L-fucose isomerase (EC 5.3.1.3), encoded by k141_305_74.
- ATP + L-fuculose → ADP + L-Fuculose 1-phosphate + H+ in the cytosol. L-fuculokinase (EC 2.7.1.51), encoded by k141_305_73.
- H2O + Sucrose 6-phosphate → D-Fructose + D-Glucose 6-phosphate in the cytosol. Beta-fructofuranosidase (EC 3.2.1.26), no gene assigned.
- ATP + D-Fructose 1-phosphate → ADP + D-Fructose 1,6-bisphosphate + H+ in the cytosol. Fructose-1-phosphate kinase (EC 2.7.1.56), encoded by k141_161_22.
- Glycerol 2-phosphate + H2O → Glycerol + Phosphate in the cytosol. Glycerol-2-phosphate phosphatase (EC 3.1.3.19), encoded by k141_307_12.
- Glycerol 2-phosphate + H2O → Glycerol + Phosphate in the periplasm. Glycerol 2-phosphate phosphatase (periplasmic) (EC 3.1.3.19), encoded by k141_102_17 or k141_274_35.
- D-Galactarate → 5-Dehydro-4-deoxy-D-glucarate + H2O in the cytosol. Galactarate dehydratase (EC 4.2.1.42), encoded by k141_0_66 or k141_86_30.
- 5-Dehydro-4-deoxy-D-glucarate → 2-Hydroxy-3-oxopropanoate + Pyruvate in the cytosol. 5-dehydro-4-deoxyglucarate aldolase (EC 4.1.2.20), encoded by k141_86_28.
- Hydroxypyruvate ⇌ 2-Hydroxy-3-oxopropanoate in the cytosol. Hydroxypyruvate isomerase (EC 5.3.1.22), encoded by k141_280_6 or k141_81_81.
- 2-Hydroxy-3-oxopropanoate + H+ + Nicotinamide adenine dinucleotide - reduced ⇌ (R)-Glycerate + Nicotinamide adenine dinucleotide in the cytosol. Tartronate semialdehyde reductase (EC 1.1.1.60), encoded by k141_280_5 or k141_86_27.
- L-Galactonate + Nicotinamide adenine dinucleotide → H+ + Nicotinamide adenine dinucleotide - reduced + D-Tagaturonate in the cytosol. L-galactonate oxidoreductase (EC 1.1.1.), encoded by k141_174_54.
- D-Galacturonate ⇌ D-Tagaturonate in the cytosol. Glucuronate isomerase (D-galacturonate) (EC 5.3.1.12), encoded by k141_87_6.
- D-Altronate + Nicotinamide adenine dinucleotide ⇌ H+ + Nicotinamide adenine dinucleotide - reduced + D-Tagaturonate in the cytosol. Tagaturonate reductase (EC 1.1.1.58), encoded by k141_8_12.
- D-Galactonate → 2-Dehydro-3-deoxy-D-galactonate + H2O in the cytosol. Galactonate dehydratase (EC 4.2.1.140, 4.2.1.6), encoded by k141_265_17.
- 2-Dehydro-3-deoxy-D-galactonate + ATP → 2-Dehydro-3-deoxy-D-galactonate 6-phosphate + ADP + H+ in the cytosol. 2-dehydro-3-deoxygalactonokinase (EC 2.7.1.178, 2.7.1.58), encoded by k141_265_15.
- Beta D-Galactose → D-Galactose in the periplasm. Aldose-1-epimerase (EC 5.1.3.3), encoded by k141_308_126.
- H2O + Melibiose → D-Galactose + D-Glucose in the cytosol. A-galactosidase (melibiose) (EC 3.2.1.22), encoded by k141_293_13 or k141_308_61 or k141_38_81.
- ATP + D-Galactose ⇌ ADP + Alpha-D-Galactose 1-phosphate + H+ in the cytosol. Galactokinase (EC 2.7.1.6), encoded by k141_212_48 or k141_308_125.
- D-Glucarate → 5-Dehydro-4-deoxy-D-glucarate + H2O in the cytosol. Glucarate dehydratase (EC 4.2.1.40), encoded by k141_305_88 or k141_305_89.
- Galactitol 1-phosphate + Nicotinamide adenine dinucleotide ⇌ H+ + Nicotinamide adenine dinucleotide - reduced + D-Tagatose 6-phosphate in the cytosol. Galactitol-1-phosphate dehydrogenase (EC 1.1.1.251), encoded by k141_102_22 or k141_212_3 or k141_309_47 or k141_7_32.
- ATP + D-Tagatose 6-phosphate → ADP + H+ + D-Tagatose 1,6-biphosphate in the cytosol. Phosphofructokinase (EC 2.7.1.11, 2.7.1.144, 2.7.1.56), encoded by k141_0_18 or k141_163_31 or k141_278_2.
- Glycolate + Ubiquinone-8 → Glyoxylate + Ubiquinol-8 in the cytosol. Glycolate oxidase, encoded by k141_63_46 or (k141_63_44 and k141_63_45 and k141_63_46).
- Glycolate + Menaquinone 8 → Glyoxylate + Menaquinol 8 in the cytosol. Glycolate oxidase, encoded by k141_63_46 or (k141_63_44 and k141_63_45 and k141_63_46).
- 2-Demethylmenaquinone 8 + Glycolate → 2-Demethylmenaquinol 8 + Glyoxylate in the cytosol. Glycolate oxidase, encoded by k141_63_46 or (k141_63_44 and k141_63_45 and k141_63_46).
- 3-Phosphohydroxypyruvate + H2O → Hydroxypyruvate + Phosphate in the cytosol. 3-phosphohydroxypyruvate phosphatase, encoded by k141_163_120.
- H+ + Hydroxypyruvate + Nicotinamide adenine dinucleotide - reduced → (R)-Glycerate + Nicotinamide adenine dinucleotide in the cytosol. Hydroxypyruvate reductase (NADH) (EC 1.1.1.26, 1.1.1.29, 1.1.1.81), encoded by k141_133_14 or k141_228_54 or k141_235_4 or k141_242_20 or k141_305_62.
- H+ + Hydroxypyruvate + Nicotinamide adenine dinucleotide phosphate - reduced → (R)-Glycerate + Nicotinamide adenine dinucleotide phosphate in the cytosol. Hydroxypyruvate reductase (NADPH) (EC 1.1.1.79, 1.1.1.81), encoded by k141_133_14 or k141_228_54 or k141_242_20.
- Myo-Inositol + O2 ⇌ D-Glucuronate + H2O + H+ in the cytosol. Myo-Inositol:oxygen oxidoreductase (EC 1.13.99.1), encoded by k141_202_154.
- D-Glucuronate ⇌ D-Fructuronate in the cytosol. Glucuronate isomerase (D-glucuronate) (EC 5.3.1.12), encoded by k141_87_6.
- D-Mannonate + Nicotinamide adenine dinucleotide ⇌ D-Fructuronate + H+ + Nicotinamide adenine dinucleotide - reduced in the cytosol. Mannonate oxidoreductase (EC 1.1.1.57), encoded by k141_6_13 or k141_8_39.
- H2O + Lactose → D-Galactose + D-Glucose in the cytosol. B-galactosidase (EC 3.2.1.108, 3.2.1.23), encoded by k141_274_3 or k141_72_17 or k141_77_3.
- H2O + Lactose → D-Galactose + D-Glucose in the periplasm. B-galactosidase (EC 3.2.1.108, 3.2.1.23), encoded by k141_72_17.
- L-Lyxose → L-Xylulose in the cytosol. Lyxose isomerase (EC 5.3.1.-), encoded by k141_0_4.
- ATP + L-Xylulose → ADP + H+ + L-Xylulose 5-phosphate in the cytosol. L-xylulokinase (EC 2.7.1.53), encoded by k141_262_25 or k141_306_48.
- D-Malate + Nicotinamide adenine dinucleotide → CO2 + Nicotinamide adenine dinucleotide - reduced + Pyruvate in the cytosol. Malate decarboxylating oxidoreductase (decarboxylating) (EC 1.1.1.83), encoded by k141_163_107.
- H2O + 2(alpha-D-Mannosyl-6-phosphate)-D-glycerate → (R)-Glycerate + D-Mannose 6-phosphate in the cytosol. 2-O-alpha-mannosyl-6-phosphate-D-glycerate hydrolase (EC 3.2.1.170), no gene assigned.
- H2O + D-Mannose 6-phosphate → D-Mannose + Phosphate in the cytosol. Mannose 6-phosphate phosphatase, encoded by k141_163_35 or k141_265_12 or k141_308_57 or k141_84_58.
- ATP + D-Mannose → ADP + H+ + D-Mannose 6-phosphate in the cytosol. Hexokinase (D-mannose:ATP) (EC 2.7.1.1, 2.7.1.7), encoded by k141_227_33 or k141_274_46.
- D-Mannose 1-phosphate ⇌ D-Mannose 6-phosphate in the cytosol. Phosphomannomutase (EC 5.4.2.8), encoded by k141_149_7 or k141_212_45.
- H2O + 1-O-methyl-Beta-D-glucuronate → D-Glucuronate + Methanol in the cytosol. 1-O-Methyl-Beta-D-glucuronidase, encoded by k141_239_81.
- Methanol + Nicotinamide adenine dinucleotide ⇌ Formaldehyde + H+ + Nicotinamide adenine dinucleotide - reduced in the cytosol. Alcohol dehydrogenase (methanol) (EC 1.1.1.244), encoded by k141_163_40 or k141_262_11 or k141_274_15.
- D-Mannonate → 2-Dehydro-3-deoxy-D-gluconate + H2O in the cytosol. D-mannonate hydrolyase (EC 4.2.1.8), encoded by k141_6_12.
- 2-Oxobutanoate + Coenzyme A → Formate + Propanoyl-CoA in the cytosol. 2-Oxobutanoate formate lyase (EC 2.3.1.54), encoded by k141_307_60 or k141_41_6 or k141_76_15 or (k141_0_56 and k141_76_16) or (k141_41_6 and k141_41_7) or (k141_41_7 and k141_86_19) or (k141_76_15 and k141_76_16) or (k141_307_60 and k141_41_6 and k141_41_7).
- Formyl-CoA(4-) + Oxalate ⇌ Formate + Oxalyl-CoA in the cytosol. Formyl-CoA Transferase (EC 2.8.3.16), encoded by k141_147_2.
- H+ + Oxalyl-CoA → CO2 + Formyl-CoA(4-) in the cytosol. Oxalyl-CoA decarboxylase (EC 4.1.1.8), encoded by k141_147_3.
- H+ + Nicotinamide adenine dinucleotide phosphate - reduced + O2 + Phenylacetyl-CoA → H2O + Nicotinamide adenine dinucleotide phosphate + Ring 1,2-epoxyphenylacetyl-CoA in the cytosol. Ring 1,2-phenylacetyl-CoA epoxidase (NADPH), encoded by k141_308_4.
- Ring 1,2-epoxyphenylacetyl-CoA ⇌ 2-oxepin-2(3H)-ylideneacetyl-CoA in the cytosol. Ring 1,2-epoxyphenylacetyl-CoA isomerase (oxepin-CoA forming), encoded by k141_139_78.
- 2-oxepin-2(3H)-ylideneacetyl-CoA + 2 H2O + Nicotinamide adenine dinucleotide phosphate → 3-oxo-5,6-dehydrosuberyl-CoA + 2 H+ + Nicotinamide adenine dinucleotide phosphate - reduced in the cytosol. Oxepin-CoA hydrolase/ 3-oxo-5,6-dehydrosuberyl-CoA semialdehyde dehydrogenase (NADP+), no gene assigned.
- 3-oxo-5,6-dehydrosuberyl-CoA + Coenzyme A → 2,3-dehydroadipyl-CoA + Acetyl-CoA in the cytosol. 3-oxo-5,6-dehydrosuberyl-CoA thiolase (EC 2.3.1.223), encoded by k141_84_90 or (k141_139_78 and k141_84_90).
- 2,3-dehydroadipyl-CoA + H2O ⇌ (3S)-3-Hydroxyadipyl-CoA in the cytosol. 2,3-dehydroadipyl-CoA hydratase (EC 4.2.1.17), encoded by k141_144_68 or k141_306_75 or k141_84_91.
- Acetoacetate + Acetyl-CoA → Acetoacetyl-CoA + Acetate in the cytosol. Acetyl-CoA:acetoacetyl-CoA transferase (EC 2.8.3.8, 2.8.3.9), encoded by k141_239_2 or (k141_139_31 and k141_139_32).
- Acetyl-CoA + Hexanoate (n-C6:0) → Acetate + Hexanoyl-CoA (n-C6:0CoA) in the cytosol. Acetyl-CoA:hexanoate-CoA transferase (EC 2.8.3.8), encoded by k141_139_31 and k141_139_32.
- 6 H2O + Myo-Inositol hexakisphosphate → Myo-Inositol + 6 Phosphate in the periplasm. Phytase (periplasm), encoded by k141_228_88.
- H+ + D-Lactaldehyde + Nicotinamide adenine dinucleotide phosphate - reduced → (R)-Propane-1,2-diol + Nicotinamide adenine dinucleotide phosphate in the cytosol. Propane-1,2-diol:NADP+ 1-oxidoreductase (EC 1.1.1), encoded by k141_150_24 or k141_66_5.
- H+ + Nicotinamide adenine dinucleotide - reduced + O2 + Phenylpropanoate → Cis-3-(3-carboxyethyl)-3,5-cyclohexadiene-1,2-diol + Nicotinamide adenine dinucleotide in the cytosol. Phenylpropanoate Dioxygenase (EC 1.14.12.19), encoded by k141_307_17 and k141_307_18 and k141_307_19 and k141_307_21.
- Cis-3-(3-carboxyethyl)-3,5-cyclohexadiene-1,2-diol + Nicotinamide adenine dinucleotide → 3-(2,3-Dihydroxyphenyl)propanoate + H+ + Nicotinamide adenine dinucleotide - reduced in the cytosol. 2,3-dihydroxyphenylpropionate dehydrogenase (EC 1.3.1.87), encoded by k141_307_20.
- H2O + Alpha-D-Ribose 5-phosphate → Phosphate + D-Ribose in the periplasm. Ribose 5-phosphate phosphatase, encoded by k141_102_17 or k141_274_35.
- L-Rhamnose ⇌ L-Rhamnulose in the cytosol. L-rhamnose isomerase (EC 5.3.1.14), encoded by k141_0_4.
- ATP + L-Rhamnulose → ADP + H+ + L-Rhamnulose 1-phosphate in the cytosol. Rhamnulokinase (EC 2.7.1.5), encoded by k141_0_5.
- H2O + D-Ribulose 5-phosphate → Phosphate + D-Ribulose in the cytosol. Ribulose-5-Phosphate Phosphatase, encoded by k141_144_17.
- H2O + Sucrose → D-Fructose + D-Glucose in the cytosol. Sucrose hydrolyzing enzyme (EC 2.4.1.10, 2.4.1.4, 2.4.1.9, 3.2.1.10, 3.2.1.20, 3.2.1.26, 3.2.1.48), encoded by k141_252_12.
- ATP + D-Tagatose-1-phosphate → ADP + 3 H+ + D-Tagatose 1,6-biphosphate in the cytosol. D Tagatose 1 phosphate kinase, encoded by k141_163_31.
- L-tartrate → H2O + Oxaloacetate in the cytosol. L(+)-tartrate dehydratase (EC 4.2.1.32), encoded by k141_77_17 and k141_77_18.
- 2-Oxoglutarate + O2 + Taurine → Aminoacetaldehyde + CO2 + H+ + Sulfite + Succinate in the cytosol. Taurine dioxygenase (EC 1.14.11.17), encoded by k141_274_23.
- H2O + Trehalose → 2 D-Glucose in the periplasm. Alpha,alpha-trehalase (periplasm) (EC 3.2.1.28), encoded by k141_129_19.
- H2O + UDP-N-acetyl-D-galactosamine → N-Acetyl-D-galactosamine 1-phosphate + 2 H+ + UMP in the periplasm. UDP-N-acetyl-D-galactosamine pyrophosphohydrolase (periplasm) (EC 3.6.1.45), encoded by k141_226_3.
- N-Acetyl-D-galactosamine 1-phosphate + H2O → N-Acetyl-D-galactosamine + Phosphate in the periplasm. N-acetyl-D-galactosamine 1-phosphatase (periplasm) (EC 3.1.3.10), no gene assigned.
- H2O + UDP-N-acetyl-D-glucosamine → N-Acetyl-D-glucosamine 1-phosphate + 2 H+ + UMP in the periplasm. UDP-N-acetyl-D-glucosamine pyrophosphohydrolase (periplasm) (EC 3.6.1.45), encoded by k141_226_3.
- H2O + UDPgalactose → Alpha-D-Galactose 1-phosphate + 2 H+ + UMP in the periplasm. UDPgalactose pyrophosphohydrolase (EC 3.6.1.45), encoded by k141_226_3.
- Alpha-D-Galactose 1-phosphate + H2O → D-Galactose + Phosphate in the periplasm. D-galactose 1-phosphatase (EC 3.1.3.94), encoded by k141_228_75.
- H2O + UDPglucose → D-Glucose 1-phosphate + 2 H+ + UMP in the periplasm. UDPglucose pyrophosphohydrolase (EC 3.6.1.45, 3.6.1.8, 3.6.1.9), encoded by k141_226_3.
- H2O + UDP-D-glucuronate → D-Glucuronate 1-phosphate + 2 H+ + UMP in the periplasm. UDP-D-glucuronate pyrophosphohydrolase (periplasm), encoded by k141_226_3.
- H2O + Uridine → D-Ribose + Uracil in the cytosol. Uridine hydrolase (EC 3.2.2.3), encoded by k141_230_30 or k141_283_15 or k141_306_81.
- Flavin adenine dinucleotide oxidized + Pentanoyl-CoA ⇌ Flavin adenine dinucleotide reduced + Pent-2-enoyl-CoA in the cytosol. Acyl-CoA dehydrogenase (pentanoyl-CoA), encoded by k141_138_37 or k141_306_72.
- D-Xylose ⇌ D-Xylulose in the cytosol. Xylose isomerase (EC 5.3.1.5), encoded by k141_242_34.
- ATP + D-Xylulose → ADP + H+ + D-Xylulose 5-phosphate in the cytosol. Xylulokinase (EC 2.7.1.17), encoded by k141_242_33 or k141_306_48.
- Gamma-glutamyl-gamma-butyraldehyde + H2O + Nicotinamide adenine dinucleotide phosphate ⇌ Gamma-glutamyl-gamma aminobutyric acid + 2 H+ + Nicotinamide adenine dinucleotide phosphate - reduced in the cytosol. Gamma-glutamyl-gamma aminobutyric acid dehydrogenase (EC 1.2.1.-), encoded by k141_207_41.
- Gamma-glutamyl-gamma aminobutyric acid + H2O → 4-Aminobutanoate + L-Glutamate in the cytosol. Gamma-glutamyl-gamma-aminobutyric acid hydrolase (EC 3.5.1.94), encoded by k141_207_39.
- ATP + L-Glutamate + Putrescine → ADP + Gamma-glutamyl-putrescine + H+ + Phosphate in the cytosol. Gamma glutamyl putrescine synthase (EC 6.3.1.11), encoded by k141_207_38.
- Gamma-glutamyl-putrescine + H2O + O2 → Gamma-glutamyl-gamma-butyraldehyde + Hydrogen peroxide + Ammonium in the cytosol. Gamma glutamyl putrescine oxidase, encoded by k141_207_42.

Genes: k141_0_29, k141_150_23, k141_242_20, k141_274_9, k141_274_6, k141_81_120, k141_305_31, k141_247_107, k141_262_34, k141_133_24, k141_163_42, k141_81_55, k141_8_24, k141_239_2, k141_139_31, k141_139_32, k141_38_135, k141_315_25, k141_149_51, k141_283_15, k141_306_81, k141_283_31, k141_86_39, k141_163_40, k141_262_11, k141_274_15, k141_152_13, k141_178_22, k141_181_10, k141_262_13, k141_307_24, k141_153_33, k141_207_41, k141_76_12, k141_163_54, k141_315_43, k141_81_4, k141_150_17, k141_280_15, k141_66_5, k141_274_35, k141_81_34, k141_38_117, k141_38_110, k141_126_17, k141_126_18, k141_38_116, k141_87_7, k141_202_74, k141_149_49, k141_149_48, k141_305_74, k141_306_49, k141_38_12, k141_139_30, k141_161_13, k141_163_138, k141_165_46, k141_181_21, k141_207_22, k141_212_11, k141_316_5, k141_316_9, k141_307_17, k141_307_18, k141_307_19, k141_307_21, k141_230_30, k141_265_15, k141_257_3, k141_316_6, k141_74_6, k141_265_16, k141_144_68, k141_306_75, k141_84_91, k141_129_16, k141_129_17, k141_315_14, k141_129_18, k141_315_13, k141_307_20, k141_274_7, k141_139_60, k141_138_48, k141_150_24, k141_277_26, k141_174_31, k141_38_79, k141_65_1, k141_81_112, k141_144_17, k141_265_12, k141_308_57, k141_84_58, k141_305_73, k141_305_76, k141_38_6, k141_81_80, k141_147_2, k141_161_22, k141_307_12, k141_102_17, k141_309_55, k141_283_29, k141_283_32, k141_79_3, k141_228_75, k141_0_66, k141_86_30, k141_174_54, k141_265_17, k141_212_48, k141_308_125, k141_308_126, k141_293_13, k141_308_61, k141_38_81, k141_163_35, k141_207_39, k141_207_42, k141_207_38, k141_86_28, k141_305_88, k141_305_89, k141_102_22, k141_212_3, k141_309_47, k141_7_32, k141_0_51, k141_202_168, k141_218_28, k141_63_46, k141_63_44, k141_63_45, k141_0_28, k141_81_122, k141_202_97, k141_24_32, k141_87_6, k141_227_33, k141_274_46, k141_163_80, k141_178_17, k141_274_8, k141_274_11, k141_280_6, k141_81_81, k141_163_120, k141_133_14, k141_228_54, k141_235_4, k141_305_62, k141_202_154, k141_262_24, k141_38_8, k141_274_3, k141_72_17, k141_77_3, k141_153_9, k141_305_77, k141_0_4, k141_262_4, k141_163_107, k141_212_44, k141_65_2, k141_6_13, k141_8_39, k141_306_72, k141_57_13, k141_229_35, k141_239_81, k141_207_12, k141_297_19, k141_308_110, k141_252_12, k141_202_75, k141_133_5, k141_133_7, k141_6_12, k141_307_60, k141_41_6, k141_76_15, k141_0_56, k141_76_16, k141_41_7, k141_86_19, k141_133_4, k141_147_3, k141_84_90, k141_139_78, k141_308_4, k141_0_18, k141_163_31, k141_278_2, k141_149_7, k141_202_169, k141_207_53, k141_212_45, k141_283_42, k141_309_51, k141_228_88, k141_144_20, k141_247_81, k141_76_9, k141_86_20, k141_174_29, k141_202_37, k141_144_21, k141_165_4, k141_76_4, k141_306_48, k141_202_43, k141_262_22, k141_306_50, k141_0_5, k141_0_3, k141_81_44, k141_8_12, k141_77_17, k141_77_18, k141_274_23, k141_86_41, k141_178_13, k141_86_34, k141_278_3, k141_207_52, k141_247_80, k141_129_19, k141_130_3, k141_280_5, k141_86_27, k141_226_3, k141_212_52, k141_308_123, k141_309_45, k141_308_124, k141_138_37, k141_262_23, k141_38_7, k141_242_34, k141_242_33, k141_262_25